# Cardiolipin Biosynthesis CL(14:0/16:1(9Z)/18:1(9Z)/20:4(8Z,11Z,14Z,17Z)) (SMP0096644, PW097667)

Organism: Drosophila melanogaster
Category: Metabolite Pathway / Metabolic

## Description
Cardiolipin (CL) is an important component of the inner mitochondrial membrane where it constitutes about 20% of the total lipid composition. It is essential for the optimal function of numerous enzymes that are involved in mitochondrial energy metabolism (Wikipedia). Cardiolipin biosynthesis occurs mainly in the mitochondria, but there also exists an alternative synthesis route for CDP-diacylglycerol that takes place in the endoplasmic reticulum. This second route may supplement this pathway. All membrane-localized enzymes are coloured dark green in the image. First, dihydroxyacetone phosphate (or glycerone phosphate) from glycolysis is used by the cytosolic enzyme glycerol-3-phosphate dehydrogenase [NAD(+)] to synthesize sn-glycerol 3-phosphate. Second, the mitochondrial outer membrane enzyme glycerol-3-phosphate acyltransferase esterifies an acyl-group to the sn-1 position of sn-glycerol 3-phosphate to form 1-acyl-sn-glycerol 3-phosphate (lysophosphatidic acid or LPA). Third, the enzyme 1-acyl-sn-glycerol-3-phosphate acyltransferase converts LPA into phosphatidic acid (PA or 1,2-diacyl-sn-glycerol 3-phosphate) by esterifying an acyl-group to the sn-2 position of the glycerol backbone. PA is then transferred to the inner mitochondrial membrane to continue cardiolipin synthesis. Fourth, magnesium-dependent phosphatidate cytidylyltransferase catalyzes the conversion of PA into CDP-diacylglycerol. Fifth, CDP-diacylglycerol--glycerol-3-phosphate 3-phosphatidyltransferase synthesizes phosphatidylglycerophosphate (PGP). Sixth, phosphatidylglycerophosphatase and protein-tyrosine phosphatase dephosphorylates PGP to form phosphatidylglycerol (PG). Last, cardiolipin synthase catalyzes the synthesis of cardiolipin by transferring a phosphatidyl group from a second CDP-diacylglycerol to PG. It requires a divalent metal cation cofactor.

## Reactions
1. NADH + Dihydroxyacetone phosphate + Hydrogen Ion => NAD + Glycerol 3-phosphate; enzyme: Glycerol-3-phosphate dehydrogenase [NAD(+)], cytoplasmic (Gpdh)
2. Tetradecanoyl-CoA + Glycerol 3-phosphate => Coenzyme A + LPA(14:0/0:0); enzyme: BcDNA.GH07066 (mino)
3. LPA(14:0/0:0) + Palmitoleyl-CoA => Coenzyme A + PA(14:0/16:1(9Z)); enzyme: 1-acyl-sn-glycerol-3-phosphate acyltransferase (Agpat1)
4. Transport: PA(14:0/16:1(9Z)) [Mitochondrial Outer Membrane] => PA(14:0/16:1(9Z)) [Mitochondrial Inner Membrane]
5. Cytidine triphosphate + PA(14:0/16:1(9Z)) => CDP-DG(14:0/16:1(9Z)) + Pyrophosphate; enzyme: Phosphatidate cytidylyltransferase (CdsA-RA); EC 2.7.7.41
6. CDP-DG(14:0/16:1(9Z)) + Glycerol 3-phosphate => Cytidine monophosphate + PGP(14:0/16:1(9Z)); enzyme: CDP-diacylglycerol--glycerol-3-phosphate 3-phosphatidyltransferase (PL D); EC 2.7.8.5
7. Water + PGP(14:0/16:1(9Z)) => PG(14:0/16:1(9Z)) + Phosphate; enzyme: Phosphatidylglycerophosphatase and protein-tyrosine phosphatase 1 (PTPMT1)
8. PG(14:0/16:1(9Z)) + CDP-DG(18:1(9Z)/20:4(8Z,11Z,14Z,17Z)) => Cytidine monophosphate + CL(14:0/16:1(9Z)/18:1(9Z)/20:4(8Z,11Z,14Z,17Z)); enzyme: Probable cardiolipin synthase (CMP-forming) (CLS)

## Linked pathways
Glycolysis via Dihydroxyacetone phosphate

## Proteins
Phosphatidate cytidylyltransferase (CdsA-RA, B6IDT4); BcDNA.GH07066 (mino, Q9Y137); 1-acyl-sn-glycerol-3-phosphate acyltransferase (Agpat1, Q9VYJ4); Glycerol-3-phosphate dehydrogenase [NAD(+)], cytoplasmic (Gpdh, Q9VML0); CDP-diacylglycerol--glycerol-3-phosphate 3-phosphatidyltransferase (PL D, Q9VE36); Phosphatidylglycerophosphatase and protein-tyrosine phosphatase 1 (PTPMT1, Q9VCI6); Probable cardiolipin synthase (CMP-forming) (CLS, Q9VBN4)

## Metabolites
CDP-DG(14:0/16:1(9Z)); CDP-DG(18:1(9Z)/20:4(8Z,11Z,14Z,17Z)); CL(14:0/16:1(9Z)/18:1(9Z)/20:4(8Z,11Z,14Z,17Z)); Coenzyme A; Cytidine monophosphate; Cytidine triphosphate; Dihydroxyacetone phosphate; Glycerol 3-phosphate; Hydrogen Ion; LPA(14:0/0:0); NAD; NADH; PA(14:0/16:1(9Z)); PG(14:0/16:1(9Z)); PGP(14:0/16:1(9Z)); Palmitoleyl-CoA; Phosphate; Pyrophosphate; Tetradecanoyl-CoA; Water

## References
PMID 21676256, PMID 22409430, PMID 21985965, PMID 10731132, PMID 12537568, PMID 12537572